Amino sugar and nucleotide sugar metabolism in Gardnerella vaginalis
Subsystem of 2702.194 (emmamglass/bacterialvaginosis_interactions), a genome-scale metabolic model of Gardnerella vaginalis. It holds 13 reactions and 12 genes.
The model file names no subsystems; reactions are grouped by the subsystem or pathway that their identifiers have in BiGG, VMH, KEGG or MetaCyc, so a group may be only a fragment of its pathway.
Gene identifiers with a prefix, such as pmai:CF386_10915, appear to be sequence matches in KEGG and can belong to other species.

- Undecaprenylphosphate + UDP-L-Ara4FN + H+ <-> Undecaprenyl phosphate alpha-L-Ara4FN + UDP in the cytosol. Udp-4-Deoxy-4-Formamido-L-Arabinose:Undecaprenyl-Phosphate 4-Deoxy-4-Formamido-L-Arabinosyltransferase (EC 2.4.2.-, 2.7.8.30), encoded by pmai:CF386_10915.
- Chitobiose + H2O <-> 2 N-Acetyl-beta-D-glucosamine in the cytosol. chitobiose N-acetylglucosaminohydrolase (EC 3.2.1.52), encoded by vig:BKP57_05100 or gdj:Gdia_1396 or acel:acsn021_26320.
- UDP-MurNAc + NADP <-> NADPH + H+ + UDP-N-acetylglucosamine enolpyruvate in the cytosol. UDP-N-acetylmuramate:NADP+ oxidoreductase (EC 1.1.1.158, 1.3.1.98), encoded by gvg:HMPREF0421_21297.
- UDP-MurNAc + NAD <-> NADH + H+ + UDP-N-acetylglucosamine enolpyruvate in the cytosol. UDP-N-acetylmuramate:NADP+ oxidoreductase (EC 1.1.1.158, 1.3.1.98), encoded by gvg:HMPREF0421_21297.
- D-Glucosamine phosphate <-> D-Glucosamine1-phosphate in the cytosol. Phosphoglucosamine Mutase (EC 5.4.2.10), encoded by gvg:HMPREF0421_20430.
- Acetyl-CoA + D-Glucosamine1-phosphate -> CoA + H+ + N-Acetyl-D-glucosamine1-phosphate in the cytosol. Glucosamine-1-Phosphate N-Acetyltransferase (EC 2.3.1.157), encoded by gvg:HMPREF0421_20975.
- UTP + N-Acetyl-D-glucosamine1-phosphate <-> UDP-N-acetylglucosamine + PPi in the cytosol. Udp-N-Acetylglucosamine Diphosphorylase (EC 2.7.7.23), encoded by gvg:HMPREF0421_20975.
- Phosphoenolpyruvate + UDP-N-acetylglucosamine -> UDP-N-acetylglucosamine enolpyruvate + Phosphate in the cytosol. Phosphoenolpyruvate:Udp-N-Acetyl-D-Glucosamine 1-Carboxyvinyl-Transferase (EC 2.5.1.7), encoded by gvh:HMPREF9231_1225.
- UDP-N-acetylglucosamine <-> UDP-N-acetyl-D-mannosamine in the cytosol. UDP-N-acetyl-D-glucosamine 2-epimerase (EC 5.1.3.14), no gene assigned.
- H2O + D-Glucosamine phosphate <-> NH3 + 6-O-phosphonato-beta-D-fructofuranose in the cytosol. D-Glucosamine-6-Phosphate Aminohydrolase (Ketol Isomerizing) (EC 3.5.99.6), encoded by gvh:HMPREF9231_0060.
- N-Acetyl-D-glucosamine 6-phosphate + H2O <-> Acetate + D-Glucosamine phosphate in the cytosol. N-Acetyl-D-glucosamine-6-phosphate amidohydrolase (EC 3.5.1.25), encoded by gvg:HMPREF0421_20182.
- Acetyl-CoA + D-Glucosamine phosphate -> CoA + H+ + N-Acetyl-D-glucosamine 6-phosphate in the cytosol. Glucosamine-Phosphate N-Acetyltransferase (EC 2.3.1.4), encoded by taa:NMY3_00921.
- N-Acetyl-D-glucosamine 6-phosphate <-> N-Acetylmannosamine 6-phosphate in the cytosol. N-Acetyl-D-glucosamine 6-phosphate 2-epimerase (EC 5.1.3.9), encoded by gvg:HMPREF0421_20175.

Genes: pmai:CF386_10915, gvg:HMPREF0421_20430, gvg:HMPREF0421_20975, vig:BKP57_05100, gdj:Gdia_1396, acel:acsn021_26320, gvh:HMPREF9231_1225, gvh:HMPREF9231_0060, gvg:HMPREF0421_21297, gvg:HMPREF0421_20182, gvg:HMPREF0421_20175, taa:NMY3_00921